One subsystem of Recon3_3 (opencobra/COBRA.papers), a genome-scale metabolic model of Homo sapiens: 14 reactions and 15 genes.
The model file names no subsystems; reactions are grouped by the subsystem or pathway that their identifiers have in BiGG, VMH, KEGG or MetaCyc, so a group may be only a fragment of its pathway.

1. Orotate Phosphoribosyltransferase, EC 2.4.2.10
   Diphosphate + Orotidine 5'-Phosphate <=> Orotate + 5-Phospho-Alpha-D-Ribose 1-Diphosphate  (cytosol)
   Genes: UMPS
   Evidence: PMID 3279416, 6574608, 6893554, 9042911

2. Glutamine Phosphoribosyldiphosphate Amidotransferase, EC 2.4.2.14
   H2O + L-Glutamine + 5-Phospho-Alpha-D-Ribose 1-Diphosphate => L-Glutamate + Diphosphate + 5-Phospho-Beta-D-Ribosylamine  (cytosol)
   Genes: PPAT
   Evidence: PMID 8106516, 8380692, 9108165

3. Phosphoribosylglycinamide Synthase, EC 6.3.4.13
   ATP + Glycine + 5-Phospho-Beta-D-Ribosylamine <=> H+ + ADP + Orthophosphate + N1-(5-Phospho-D-Ribosyl)Glycinamide  (cytosol)
   Genes: GART or GART

4. Phosphoribosylglycinamide Formyltransferase, EC 2.1.2.2
   10-Formyltetrahydrofolate + N1-(5-Phospho-D-Ribosyl)Glycinamide <=> H+ + 5,6,7,8-Tetrahydrofolate + N2-Formyl-N1-(5-Phospho-D-Ribosyl)Glycinamide  (cytosol)
   Genes: GART or GART
   Evidence: PMID 12450384, 2183217, 9328467, 9473452

5. Phosphoribosylformylglycinamidine Synthase, EC 6.3.5.3
   H2O + ATP + L-Glutamine + N2-Formyl-N1-(5-Phospho-D-Ribosyl)Glycinamide => H+ + ADP + Orthophosphate + L-Glutamate + 2-(Formamido)-N1-(5-Phospho-D-Ribosyl)Acetamidine  (cytosol)
   Genes: PFAS

6. Phosphoribosylaminoimidazolecarboxamide Formyltransferase, EC 2.1.2.3
   10-Formyltetrahydrofolate + 5-Amino-1-(5-Phospho-D-Ribosyl)Imidazole-4-Carboxamide <=> 5,6,7,8-Tetrahydrofolate + 5-Formamido-1-(5-Phospho-D-Ribosyl)Imidazole-4-Carboxamide  (cytosol)
   Genes: ATIC
   Evidence: PMID 11948179, 14966129, 9378707

7. IMP Cyclohydrolase, EC 3.5.4.10
   H2O + Inosine-5'-Monophosphate <=> 5-Formamido-1-(5-Phospho-D-Ribosyl)Imidazole-4-Carboxamide  (cytosol)
   Genes: ATIC
   Evidence: PMID 11948179, 14966129, 9378707

8. CTP Synthase (Glutamine), EC 6.3.4.2
   H2O + ATP + L-Glutamine + Uridine-5'-TrIphosphate => 2 H+ + ADP + Orthophosphate + L-Glutamate + Cytidine-5'-Triphosphate  (cytosol)
   Genes: CTPS1 or CTPS2

9. Dihydroorotase, EC 3.5.2.3
   H2O + (S)-Dihydroorotate <=> H+ + N-Carbamoyl-L-Aspartate  (cytosol)
   Genes: CAD
   Evidence: PMID 2565865, 8619816

10. Orotidine-5'-Phosphate Decarboxylase, EC 4.1.1.23
   H+ + Orotidine 5'-Phosphate => CO2 + Uridine-5'-Monophosphate  (cytosol)
   Genes: UMPS
   Evidence: PMID 3279416, 6574608, 6893554, 9042911

11. Adenylosuccinate Synthase, EC 6.3.4.4
   L-Aspartate + GTP + Inosine-5'-Monophosphate => 2 H+ + Orthophosphate + GDP + N6-(1,2-Dicarboxyethyl)-Adenosine Monophosphate  (cytosol)
   Genes: ADSS2 or ADSS1 or ADSS1
   Evidence: PMID 1592113

12. GMP Reductase, EC 1.7.1.7
   2 H+ + NADPH + Guanosine-5'-Monophosphate => Ammonium + NADP+ + Inosine-5'-Monophosphate  (cytosol)
   Genes: GMPR or GMPR2 or GMPR2 or GMPR2
   Evidence: PMID 12009299, 8188226

13. IMP Dehydrogenase, EC 1.1.1.205
   H2O + NAD+ + Inosine-5'-Monophosphate => H+ + NADH + Xanthylic Acid  (cytosol)
   Genes: IMPDH1 or IMPDH2 or IMPDH1
   Evidence: PMID 16464785

14. GMP Synthase, EC 6.3.5.2
   H2O + ATP + L-Glutamine + Xanthylic Acid => 2 H+ + L-Glutamate + AMP + Diphosphate + Guanosine-5'-Monophosphate  (cytosol)
   Genes: GMPS

Genes: GART, UMPS, ADSS2, ADSS1, CTPS1, CTPS2, CAD, GMPR, GMPR2, GMPS, IMPDH1, IMPDH2, ATIC, PPAT, PFAS

Subsystem: Purine and Pyrimidine Biosynthesis